AGORA2 Enterococcus faecium E4389: Vitamin B6 metabolism
Organism: Enterococcus faecium E4389
4 reactions and 6 genes.

1. Erythrose 4-phosphate dehydrogenase (E4PD), EC 1.2.1.72
   D-Erythrose 4-phosphate + H2O + NAD+ <=> 4-Phospho-D-erythronate + 2 H+ + NADH  (cytosol)
   Genes: 1138934.3.2017.peg or 1138934.3.296.peg

2. Erythronate 4-phosphate (4per) dehydrogenase (PERD), EC 1.1.1.290
   4-Phospho-D-erythronate + NAD+ <=> H+ + NADH + 2-Oxo-3-hydroxy-4-phosphobutanoate  (cytosol)
   Genes: 1138934.3.1267_4.peg or 1138934.3.1769_4.peg or 1138934.3.1770_4.peg

3. Pyridoxine biosynthesis glutamine amidotransferase (PLPS), EC 2.4.2.-
   Glyceraldehyde 3-phosphate + L-glutamine + D-ribulose 5-phosphate(2-) => L-glutamate + 3 H2O + H+ + phosphate + Pyridoxal 5-phosphate  (cytosol)

4. Pyridoxal Kinase (PYDXK), EC 2.7.1.35
   ATP + Pyridoxal => ADP + H+ + Pyridoxal 5-phosphate  (cytosol)
   Genes: 1138934.3.401_12.peg